Lactobacillus curvatus strain FBA2 (Tjmoutinho/Lactobacillus): Cysteine and methionine metabolism
Organism: Latilactobacillus curvatus
4 reactions and 3 genes.
The model file names no subsystems; reactions are grouped by the subsystem or pathway that their identifiers have in BiGG, VMH, KEGG or MetaCyc, so a group may be only a fragment of its pathway.

- H2O + 5-Methylthioadenosine <=> Adenine + 5-Methylthio-D-ribose in the cytosol. Methylthioadenosine methylthioribohydrolase (EC 3.2.2.16, 3.2.2.9), encoded by 28038_._19_._peg_._813 and 28038_._19_._peg_._813.
- H2O + S-Adenosyl-homocysteine <=> Adenine + S-Ribosylhomocysteine in the cytosol. S-Adenosyl-L-homocysteine homocysteinylribohydrolase (EC 3.2.2.9), encoded by 28038_._19_._peg_._813 and 28038_._19_._peg_._813.
- H2O + ATP + L-Methionine => Phosphate + PPi + S-Adenosyl-L-methionine + H+ in the cytosol. ATP:L-methionine S-adenosyltransferase (EC 2.5.1.6), encoded by 28038_._19_._peg_._517.
- NAD + 3-Mercaptolactate <=> NADH + H+ + Mercaptopyruvate in the cytosol. 3-Mercaptolactate:NAD+ oxidoreductase (EC 1.1.1.27), encoded by 28038_._19_._peg_._1664.